Holdemania_filiformis_VPI_J1_31B_1_DSM_12042 (opencobra/cobratoolbox): Pyruvate metabolism
Organism: Holdemania filiformis
15 reactions and 16 genes.

1. aldehyde dehydrogenase (aminoacetaldehyde, nad[c])
   Aminoacetaldehyde + H2O + NAD+ <=> Glycine + 2 H+ + NADH  (cytosol)
   Genes: 545696.5.peg.2424

2. acetaldehyde dehydrogenase (acetylating), EC 1.2.1.10
   acetaldehyde + CoA + NAD+ <=> Acetyl-CoA + H+ + NADH  (cytosol)
   Genes: 545696.5.peg.2140

3. Pyruvate-flavodoxin oxidoreductase (EC 1.2.7.-)
   Acetyl-CoA + CO2 + Reduced ferredoxin <=> CoA + Oxidized ferredoxin + H+ + pyruvate  (cytosol)
   Genes: 545696.5.peg.1291 or (545696.5.peg.3268 and 545696.5.peg.3423)

4. D-Lactate Dehydrogenase, EC 1.1.1.28
   (R)-lactate + NAD+ <=> H+ + NADH + pyruvate  (cytosol)

5. L-Lactate dehydrogenase, reversible
   2 Ferricytochrome c + (S)-lactate <=> 2 Ferrocytochrome C + 2 H+ + pyruvate  (cytosol)
   Genes: 545696.5.peg.3292 or 545696.5.peg.3303

6. pyruvate formate lyase, EC 2.3.1.54
   CoA + pyruvate => Acetyl-CoA + Formate  (cytosol)
   Genes: 545696.5.peg.3189 and 545696.5.peg.3190 and 545696.5.peg.3192

7. phosphotransacetylase, EC 2.3.1.8
   Acetyl-CoA + phosphate <=> Acetyl phosphate + CoA  (cytosol)

8. acetate kinase, EC 2.7.2.1, 2.7.2.15
   acetate + ATP <=> Acetyl phosphate + ADP  (cytosol)
   Genes: 545696.5.peg.2892

9. acylphosphatase (2), EC 3.6.1.7
   Acetyl phosphate + H2O => acetate + H+ + phosphate  (cytosol)
   Genes: 545696.5.peg.2138

10. alcohol dehydrogenase (glycerol), EC 1.1.1.21, 1.1.1.72
   D-Glyceraldehyde + H+ + NADH <=> Glycerol + NAD+  (cytosol)
   Genes: 545696.5.peg.2140 or 545696.5.peg.397

11. alcohol dehydrogenase (butanol), EC 1.1.1, 1.1.1.-
   butanol + NAD+ <=> Butanal + H+ + NADH  (cytosol)
   Genes: 545696.5.peg.1802

12. Lactoylglutathione Lyase, EC 4.4.1.5
   Reduced glutathione + methylglyoxal => (R)-S-lactoylglutathionate(1-)  (cytosol)
   Genes: 545696.5.peg.3298

13. L-Lactate dehydrogenase (ubiquinone), EC 1.1.2.3
   (S)-lactate + Ubiquinone-8 => pyruvate + Ubiquinol-8  (cytosol)
   Genes: 545696.5.peg.3292 or 545696.5.peg.3303

14. L-Lactate dehydrogenase (menaquinone), EC 1.1.2.3
   (S)-lactate + Menaquinone 8 => Menaquinol 8 + pyruvate  (cytosol)
   Genes: 545696.5.peg.3292 or 545696.5.peg.3303

15. Malic Enzyme (NADP), EC 1.1.1.40
   (S)-malate(2-) + NADP+ => CO2 + NADPH + pyruvate  (cytosol)
   Genes: 545696.5.peg.2456

Genes: 545696.5.peg.2424, 545696.5.peg.2140, 545696.5.peg.2892, 545696.5.peg.2138, 545696.5.peg.397, 545696.5.peg.1802, 545696.5.peg.3298, 545696.5.peg.3292, 545696.5.peg.3303, 545696.5.peg.2456, 545696.5.peg.3189, 545696.5.peg.3190, 545696.5.peg.3192, 545696.5.peg.1291, 545696.5.peg.3268, 545696.5.peg.3423